Aquifex aeolicus VF5 (ModelSEED/ProjectNotebooks): Reactions with no subsystem (part 2 of 2)
Organism: Aquifex aeolicus VF5
241 reactions and 171 genes.

114. 11-methyl-3-oxo-dodecanoyl-ACP:NADP+ oxidoreductase, EC 1.1.1.0
   NADPH + 11-methyl-3-oxo-dodecanoyl-ACP + H+ <=> 11-methyl-3-hydroxy-dodecanoyl-ACP + NADP  (cytosol)
   Genes: INITIAL

115. 11-methyl-3-hydroxy-dodecanoyl-ACP hydro-lyase, EC 4.2.1.0
   11-methyl-3-hydroxy-dodecanoyl-ACP <=> 11-methyl-trans-dodec-2-enoyl-ACP + H2O  (cytosol)
   Genes: peg_43

116. 11-methyl-trans-dodec-2-enoyl-ACP:NAD+ oxidoreductase (A-specific), EC 1.3.1.0
   NADH + 11-methyl-trans-dodec-2-enoyl-ACP + H+ => NAD + 11-methyl-dodecanoyl-ACP  (cytosol)
   Genes: peg_1085

117. 11-methyl-dodecanoyl-ACP:malonyl-[acyl-carrier-protein] C-acyltransferase (decarboxylating), EC 2.3.1.0
   11-methyl-dodecanoyl-ACP + Malonyl-acyl-carrierprotein- + H+ => ACP + 13-methyl-3-oxo-tetra-decanoyl-ACP + CO2  (cytosol)
   Genes: peg_763 and peg_1193

118. 13-methyl-3-oxo-tetra-decanoyl-ACP:NADP+ oxidoreductase, EC 1.1.1.0
   NADPH + 13-methyl-3-oxo-tetra-decanoyl-ACP + H+ <=> 13-methyl-3-hydroxy-tetra-decanoyl-ACP + NADP  (cytosol)
   Genes: INITIAL

119. 13-methyl-3-hydroxy-tetra-decanoyl-ACP hydro-lyase, EC 4.2.1.0
   13-methyl-3-hydroxy-tetra-decanoyl-ACP <=> 13-methyl-trans-tetra-dec-2-enoyl-ACP + H2O  (cytosol)
   Genes: peg_43

120. 13-methyl-trans-tetra-dec-2-enoyl-ACP:NAD+ oxidoreductase (A-specific), EC 1.3.1.0
   NADH + 13-methyl-trans-tetra-dec-2-enoyl-ACP + H+ => 13-methyl-tetra-decanoyl-ACP + NAD  (cytosol)
   Genes: peg_1085

121. 13-methyl-tetra-decanoyl-ACP:malonyl-[acyl-carrier-protein] C-acyltransferase (decarboxylating), EC 2.3.1.0
   13-methyl-tetra-decanoyl-ACP + Malonyl-acyl-carrierprotein- + H+ => ACP + CO2 + 15-methyl-3-oxo-hexa-decanoyl-ACP  (cytosol)
   Genes: peg_763 and peg_1193

122. 15-methyl-3-oxo-hexa-decanoyl-ACP:NADP+ oxidoreductase, EC 1.1.1.0
   NADPH + 15-methyl-3-oxo-hexa-decanoyl-ACP + H+ <=> NADP + 15-methyl-3-hydroxy-hexa-decanoyl-ACP  (cytosol)
   Genes: INITIAL

123. 15-methyl-3-hydroxy-hexa-decanoyl-ACP hydro-lyase, EC 4.2.1.0
   15-methyl-3-hydroxy-hexa-decanoyl-ACP <=> 15-methyl-trans-hexa-dec-2-enoyl-ACP + H2O  (cytosol)
   Genes: peg_43

124. 15-methyl-trans-hexa-dec-2-enoyl-ACP:NAD+ oxidoreductase (A-specific), EC 1.3.1.0
   NADH + 15-methyl-trans-hexa-dec-2-enoyl-ACP + H+ => NAD + 15-methyl-hexa-decanoyl-ACP  (cytosol)
   Genes: peg_1085

125. 4-methyl-3-oxo-hexanoyl-ACP:NADP+ oxidoreductase, EC 1.1.1.0
   4-methyl-3-oxo-hexanoyl-ACP + NADPH + H+ <=> 4-methyl-3-hydroxy-hexanoyl-ACP + NADP  (cytosol)
   Genes: INITIAL

126. 4-methyl-3-hydroxy-hexanoyl-ACP hydro-lyase, EC 4.2.1.0
   4-methyl-3-hydroxy-hexanoyl-ACP <=> 4-methyl-trans-hex-2-enoyl-ACP + H2O  (cytosol)
   Genes: peg_43

127. 4-methyl-trans-hex-2-enoyl-ACP:NAD+ oxidoreductase (A-specific), EC 1.3.1.0
   NADH + 4-methyl-trans-hex-2-enoyl-ACP + H+ => NAD + 4-methyl-hexanoyl-ACP  (cytosol)
   Genes: peg_1085

128. 4-methyl-hexanoyl-ACP:malonyl-[acyl-carrier-protein] C-acyltransferase (decarboxylating), EC 2.3.1.0
   4-methyl-hexanoyl-ACP + Malonyl-acyl-carrierprotein- + H+ => ACP + CO2 + 6-methyl-3-oxo-octanoyl-ACP  (cytosol)
   Genes: peg_763 and peg_1193

129. 6-methyl-3-oxo-octanoyl-ACP:NADP+ oxidoreductase, EC 1.1.1.0
   NADPH + H+ + 6-methyl-3-oxo-octanoyl-ACP <=> 6-methyl-3-hydroxy-octanoyl-ACP + NADP  (cytosol)
   Genes: INITIAL

130. 6-methyl-3-hydroxy-octanoyl-ACP hydro-lyase, EC 4.2.1.0
   6-methyl-3-hydroxy-octanoyl-ACP <=> 6-methyl-trans-oct-2-enoyl-ACP + H2O  (cytosol)
   Genes: peg_43

131. 6-methyl-trans-oct-2-enoyl-ACP:NAD+ oxidoreductase (A-specific), EC 1.3.1.0
   NADH + 6-methyl-trans-oct-2-enoyl-ACP + H+ => 6-methyl-octanoyl-ACP + NAD  (cytosol)
   Genes: peg_1085

132. 6-methyl-octanoyl-ACP:malonyl-[acyl-carrier-protein] C-acyltransferase (decarboxylating), EC 2.3.1.0
   6-methyl-octanoyl-ACP + Malonyl-acyl-carrierprotein- + H+ => ACP + CO2 + 8-methyl-3-oxo-decanoyl-ACP  (cytosol)
   Genes: peg_763 and peg_1193

133. 8-methyl-3-oxo-decanoyl-ACP:NADP+ oxidoreductase, EC 1.1.1.0
   NADPH + 8-methyl-3-oxo-decanoyl-ACP + H+ <=> 8-methyl-3-hydroxy-decanoyl-ACP + NADP  (cytosol)
   Genes: INITIAL

134. 8-methyl-3-hydroxy-decanoyl-ACP hydro-lyase, EC 4.2.1.0
   8-methyl-3-hydroxy-decanoyl-ACP <=> 8-methyl-trans-dec-2-enoyl-ACP + H2O  (cytosol)
   Genes: peg_43

135. 8-methyl-trans-dec-2-enoyl-ACP:NAD+ oxidoreductase (A-specific), EC 1.3.1.0
   8-methyl-trans-dec-2-enoyl-ACP + NADH + H+ => NAD + 8-methyl-decanoyl-ACP  (cytosol)
   Genes: peg_1085

136. 8-methyl-decanoyl-ACP:malonyl-[acyl-carrier-protein] C-acyltransferase (decarboxylating), EC 2.3.1.0
   8-methyl-decanoyl-ACP + Malonyl-acyl-carrierprotein- + H+ => ACP + 10-methyl-3-oxo-dodecanoyl-ACP + CO2  (cytosol)
   Genes: peg_763 and peg_1193

137. 10-methyl-3-oxo-dodecanoyl-ACP:NADP+ oxidoreductase, EC 1.1.1.0
   NADPH + 10-methyl-3-oxo-dodecanoyl-ACP + H+ <=> NADP + 10-methyl-3-hydroxy-dodecanoyl-ACP  (cytosol)
   Genes: INITIAL

138. 10-methyl-3-hydroxy-dodecanoyl-ACP hydro-lyase, EC 4.2.1.0
   10-methyl-3-hydroxy-dodecanoyl-ACP <=> 10-methyl-trans-dodec-2-enoyl-ACP + H2O  (cytosol)
   Genes: peg_43

139. 10-methyl-trans-dodec-2-enoyl-ACP:NAD+ oxidoreductase (A-specific), EC 1.3.1.0
   10-methyl-trans-dodec-2-enoyl-ACP + NADH + H+ => NAD + 10-methyl-dodecanoyl-ACP  (cytosol)
   Genes: peg_1085

140. 10-methyl-dodecanoyl-ACP:malonyl-[acyl-carrier-protein] C-acyltransferase (decarboxylating), EC 2.3.1.0
   10-methyl-dodecanoyl-ACP + Malonyl-acyl-carrierprotein- + H+ => ACP + CO2 + 12-methyl-3-oxo-tetra-decanoyl-ACP  (cytosol)
   Genes: peg_763 and peg_1193

141. 12-methyl-3-oxo-tetra-decanoyl-ACP:NADP+ oxidoreductase, EC 1.1.1.0
   NADPH + 12-methyl-3-oxo-tetra-decanoyl-ACP + H+ <=> NADP + 12-methyl-3-hydroxy-tetra-decanoyl-ACP  (cytosol)
   Genes: INITIAL

142. 12-methyl-3-hydroxy-tetra-decanoyl-ACP hydro-lyase, EC 4.2.1.0
   12-methyl-3-hydroxy-tetra-decanoyl-ACP <=> 12-methyl-trans-tetra-dec-2-enoyl-ACP + H2O  (cytosol)
   Genes: peg_43

143. 12-methyl-trans-tetra-dec-2-enoyl-ACP:NAD+ oxidoreductase (A-specific), EC 1.3.1.0
   NADH + 12-methyl-trans-tetra-dec-2-enoyl-ACP + H+ => 12-methyl-tetra-decanoyl-ACP + NAD  (cytosol)
   Genes: peg_1085

144. 12-methyl-tetra-decanoyl-ACP:malonyl-[acyl-carrier-protein] C-acyltransferase (decarboxylating), EC 2.3.1.0
   12-methyl-tetra-decanoyl-ACP + Malonyl-acyl-carrierprotein- + H+ => ACP + 14-methyl-3-oxo-hexa-decanoyl-ACP + CO2  (cytosol)
   Genes: peg_763 and peg_1193

145. 14-methyl-3-oxo-hexa-decanoyl-ACP:NADP+ oxidoreductase, EC 1.1.1.0
   NADPH + 14-methyl-3-oxo-hexa-decanoyl-ACP + H+ <=> 14-methyl-3-hydroxy-hexa-decanoyl-ACP + NADP  (cytosol)
   Genes: INITIAL

146. 14-methyl-3-hydroxy-hexa-decanoyl-ACP hydro-lyase, EC 4.2.1.0
   14-methyl-3-hydroxy-hexa-decanoyl-ACP <=> 14-methyl-trans-hexa-dec-2-enoyl-ACP + H2O  (cytosol)
   Genes: peg_43

147. 14-methyl-trans-hexa-dec-2-enoyl-ACP:NAD+ oxidoreductase (A-specific), EC 1.3.1.0
   14-methyl-trans-hexa-dec-2-enoyl-ACP + NADH + H+ => NAD + 14-methyl-hexa-decanoyl-ACP  (cytosol)
   Genes: peg_1085

148. LPS heptose kinase I (LPS core synthesis)
   heptosyl-heptosyl-kdo2-lipidA + ATP <=> phospho-heptosyl-heptosyl-kdo2-lipidA + ADP  (cytosol)
   Genes: INITIAL

149. heptosyltransferase III (LPS core synthesis)
   phospho-heptosyl-heptosyl-kdo2-lipidA + ADP-L-glycero-D-manno-heptose <=> heptosyl-phospho-heptosyl-heptosyl-kdo2-lipidA + ADP  (cytosol)
   Genes: INITIAL

150. LPS heptose kinase II (LPS core synthesis)
   heptosyl-phospho-heptosyl-heptosyl-kdo2-lipidA + ATP <=> ADP + phospho-heptosyl-phospho-heptosyl-heptosyl-kdo2-lipidA  (cytosol)
   Genes: INITIAL

151. 3-deoxy-D-manno-octulosonic acid transferase III (LPS core biosynthesis)
   phospho-heptosyl-phospho-heptosyl-heptosyl-kdo2-lipidA + CMP-KDO <=> CMP + kdo-phospho-heptosyl-phospho-heptosyl-heptosyl-kdo2-lipidA  (cytosol)
   Genes: INITIAL

152. rhamnosyltransferase I (LPS core biosynthesis)
   kdo-phospho-heptosyl-phospho-heptosyl-heptosyl-kdo2-lipidA + dTDP-rhamnose <=> dTDP + inner core oligosaccharide lipid A  (cytosol)
   Genes: INITIAL

153. NAD kinase (dTTP), EC 2.7.1.23
   NAD + TTP <=> dTDP + NADP  (cytosol)
   Genes: peg_632

154. glucosyltransferase I (LPS core synthesis)
   UDP-glucose + inner core oligosaccharide lipid A <=> UDP + glucosyl-inner core oligosaccharide lipid A  (cytosol)
   Genes: INITIAL

155. galactosyltransferase I (LPS core synthesis)
   UDP-glucose + glucosyl-inner core oligosaccharide lipid A <=> UDP + galactosyl-glucosyl-inner core oligosaccharide lipid A  (cytosol)
   Genes: INITIAL

156. glucosyltransferase II (LPS core synthesis)
   UDP-glucose + galactosyl-glucosyl-inner core oligosaccharide lipid A <=> UDP + glucosyl-galactosyl-glucosyl-inner core oligosaccharide lipid A  (cytosol)
   Genes: INITIAL

157. glucosyltransferase III (LPS core synthesis)
   UDP-glucose + glucosyl-galactosyl-glucosyl-inner core oligosaccharide lipid A <=> UDP + glucosyl-glucosyl-galactosyl-glucosyl-inner core oligosaccharide lipid A  (cytosol)
   Genes: INITIAL

158. heptosyltransferase IV (LPS core synthesis)
   ADP-L-glycero-D-manno-heptose + glucosyl-glucosyl-galactosyl-glucosyl-inner core oligosaccharide lipid A <=> ADP + core oligosaccharide lipid A  (cytosol)
   Genes: INITIAL

159. 3-Oxooctodecanoyl-ACP:malonyl-[acyl-carrier-protein] C-acyltransferase (decarboxylating), EC 2.3.1.0
   hexadecanoyl-acp + Malonyl-acyl-carrierprotein- + H+ => 3-Oxooctodecanoyl-ACP + ACP + CO2  (cytosol)
   Genes: peg_763 and peg_1193

160. 3-Hydroxyoctodecanoyl-ACP:NADP+ oxidoreductase, EC 1.1.1.0
   3-Oxooctodecanoyl-ACP + NADPH + H+ <=> 3-Hydroxyoctodecanoyl-ACP + NADP  (cytosol)
   Genes: GAP

161. trans-Octodec-2-enoyl-ACP hydro-lyase, EC 4.2.1.0
   3-Hydroxyoctodecanoyl-ACP <=> trans-Octodec-2-enoyl-ACP + H2O  (cytosol)
   Genes: peg_43

162. trans-Octodec-2-enoyl-ACP:NAD+ oxidoreductase (A-specific), EC 1.3.1.0
   NADH + trans-Octodec-2-enoyl-ACP + H+ => NAD + Octodecanoyl-ACP  (cytosol)
   Genes: peg_1085

163. rxn04133
   5-Hydroxyisourate + H2O => CO2 + (S)(+)-Allantoin_C4H6N4O3  (cytosol)
   Genes: none (spontaneous)

164. rxn04132
   5-Hydroxyisourate + H2O => (R)-Allantoin + CO2  (cytosol)
   Genes: none (spontaneous)

165. NCAIR synthetase and NCAIR mutase
   ATP + AIR + H2CO3 => ADP + Phosphate + 5'-Phosphoribosyl-4-carboxy-5-aminoimidazole + H+  (cytosol)
   Genes: peg_183 and peg_818

166. 2-Acetolactate methylmutase, EC 5.4.99.3
   ALCTT <=> 2-Oxo-3-hydroxyisovalerate  (cytosol)
   Genes: peg_868

167. 12-methyl-3-hydroxy-tridecanoyl-ACP hydro-lyase, EC 4.2.1.0
   12-methyl-3-hydroxy-tridecanoyl-ACP <=> 12-methyl-trans-tridec-2-enoyl-ACP + H2O  (cytosol)
   Genes: peg_43

168. 12-methyl-trans-tridec-2-enoyl-ACP:NAD+ oxidoreductase (A-specific), EC 1.3.1.0
   12-methyl-trans-tridec-2-enoyl-ACP + NADH + H+ => 12-methyl-tridecanoyl-ACP + NAD  (cytosol)
   Genes: peg_1085

169. 12-methyl-tridecanoyl-ACP:malonyl-[acyl-carrier-protein] C-acyltransferase (decarboxylating), EC 2.3.1.0
   12-methyl-tridecanoyl-ACP + Malonyl-acyl-carrierprotein- + H+ => 14-methyl-3-oxo-pentadecanoyl-ACP + ACP + CO2  (cytosol)
   Genes: peg_763 and peg_1193

170. 10-methyl-3-hydroxy-undecanoyl-ACP hydro-lyase, EC 4.2.1.0
   10-methyl-3-hydroxy-undecanoyl-ACP <=> 10-methyl-trans-undec-2-enoyl-ACP + H2O  (cytosol)
   Genes: peg_43

171. 10-methyl-trans-undec-2-enoyl-ACP:NAD+ oxidoreductase (A-specific), EC 1.3.1.0
   NADH + 10-methyl-trans-undec-2-enoyl-ACP + H+ => NAD + 10-methyl-undecanoyl-ACP  (cytosol)
   Genes: peg_1085

172. 10-methyl-undecanoyl-ACP:malonyl-[acyl-carrier-protein] C-acyltransferase (decarboxylating), EC 2.3.1.0
   10-methyl-undecanoyl-ACP + Malonyl-acyl-carrierprotein- + H+ => ACP + 12-methyl-3-oxo-tridecanoyl-ACP + CO2  (cytosol)
   Genes: peg_763 and peg_1193

173. 4-methyl-3-hydroxy-pentanoyl-ACP hydro-lyase, EC 4.2.1.0
   4-methyl-3-hydroxy-pentanoyl-ACP <=> 4-methyl-trans-pent-2-enoyl-ACP + H2O  (cytosol)
   Genes: peg_43

174. 4-methyl-trans-pent-2-enoyl-ACP:NAD+ oxidoreductase (A-specific), EC 1.3.1.0
   NADH + 4-methyl-trans-pent-2-enoyl-ACP + H+ => 4-methyl-pentanoyl-ACP + NAD  (cytosol)
   Genes: peg_1085

175. 4-methyl-pentanoyl-ACP:malonyl-[acyl-carrier-protein] C-acyltransferase (decarboxylating), EC 2.3.1.0
   4-methyl-pentanoyl-ACP + Malonyl-acyl-carrierprotein- + H+ => ACP + CO2 + 6-methyl-3-oxo-heptanoyl-ACP  (cytosol)
   Genes: peg_763 and peg_1193

176. 4a-hydroxytetrahydrobiopterin hydro-lyase, EC 4.2.1.96
   4a-Hydroxytetrahydrobiopterin <=> Dihydrobiopterin + H2O  (cytosol)
   Genes: peg_37

177. 8-methyl-3-hydroxy-nonanoyl-ACP hydro-lyase, EC 4.2.1.0
   8-methyl-3-hydroxy-nonanoyl-ACP <=> 8-methyl-trans-non-2-enoyl-ACP + H2O  (cytosol)
   Genes: peg_43

178. 8-methyl-trans-non-2-enoyl-ACP:NAD+ oxidoreductase (A-specific), EC 1.3.1.0
   NADH + 8-methyl-trans-non-2-enoyl-ACP + H+ => NAD + 8-methyl-nonanoyl-ACP  (cytosol)
   Genes: peg_1085

179. 8-methyl-nonanoyl-ACP:malonyl-[acyl-carrier-protein] C-acyltransferase (decarboxylating), EC 2.3.1.0
   8-methyl-nonanoyl-ACP + Malonyl-acyl-carrierprotein- + H+ => ACP + 10-methyl-3-oxo-undecanoyl-ACP + CO2  (cytosol)
   Genes: peg_763 and peg_1193

180. 6-methyl-3-hydroxy-heptanoyl-ACP hydro-lyase, EC 4.2.1.0
   6-methyl-3-hydroxy-heptanoyl-ACP <=> 6-methyl-trans-hept-2-enoyl-ACP + H2O  (cytosol)
   Genes: peg_43

181. 6-methyl-trans-hept-2-enoyl-ACP:NAD+ oxidoreductase (A-specific), EC 1.3.1.0
   6-methyl-trans-hept-2-enoyl-ACP + NADH + H+ => NAD + 6-methyl-heptanoyl-ACP  (cytosol)
   Genes: peg_1085

182. 6-methyl-heptanoyl-ACP:malonyl-[acyl-carrier-protein] C-acyltransferase (decarboxylating), EC 2.3.1.0
   6-methyl-heptanoyl-ACP + Malonyl-acyl-carrierprotein- + H+ => ACP + CO2 + 8-methyl-3-oxo-nonanoyl-ACP  (cytosol)
   Genes: peg_763 and peg_1193

183. glycerol-3-phosphate acyltransferase (C18:0), EC 2.3.1.15
   Octadecanoyl-ACP + Glycerol-3-phosphate => 1-octadecanoyl-sn-glycerol 3-phosphate + ACP  (cytosol)
   Genes: peg_480 and peg_764

184. 1-octadecanoyl-sn-glycerol 3-phosphate O-acyltransferase (n-C18:0), EC 2.3.1.51
   1-octadecanoyl-sn-glycerol 3-phosphate + Octadecanoyl-ACP => ACP + 1,2-dioctadecanoyl-sn-glycerol 3-phosphate  (cytosol)
   Genes: peg_1425 or peg_697

185. glycerol-3-phosphate acyltransferase (C16:1), EC 2.3.1.15
   Hexadecenoyl-ACP + Glycerol-3-phosphate => ACP + 1-hexadec-9-enoyl-sn-glycerol 3-phosphate  (cytosol)
   Genes: peg_480 and peg_764

186. 1-hexadec-7-enoyl-sn-glycerol 3-phosphate O-acyltransferase (n-C16:1), EC 2.3.1.51
   Hexadecenoyl-ACP + 1-hexadec-9-enoyl-sn-glycerol 3-phosphate => ACP + 1,2-dihexadec-9-enoyl-sn-glycerol 3-phosphate  (cytosol)
   Genes: peg_1425 or peg_697

187. CDP-diacylglycerol synthetase (n-C16:1), EC 2.7.7.41
   1,2-dihexadec-9-enoyl-sn-glycerol 3-phosphate + CTP <=> CDP-1,2-dihexadec-9-enoylglycerol + PPi  (cytosol)
   Genes: peg_871

188. Phosphatidylglycerol synthase (n-C16:1), EC 2.7.8.5
   CDP-1,2-dihexadec-9-enoylglycerol + Glycerol-3-phosphate <=> CMP + Phosphatidylglycerophosphate dihexadec-9-enoyl  (cytosol)
   Genes: peg_1492 or peg_1036 or peg_668 or peg_867

189. phosphatidylglycerol phosphate phosphatase (n-C16:1), EC 3.1.3.27
   Phosphatidylglycerophosphate dihexadec-9-enoyl + H2O => Phosphatidylglycerol dihexadec-9-enoyl + Phosphate + H+  (cytosol)
   Genes: peg_230

190. glycerol-3-phosphate acyltransferase (C18:1), EC 2.3.1.15
   Octadecenoyl-ACP + Glycerol-3-phosphate => ACP + 1-octadec-11-enoyl-sn-glycerol 3-phosphate  (cytosol)
   Genes: peg_480 and peg_764

191. 1-octadec-7-enoyl-sn-glycerol 3-phosphate O-acyltransferase (n-C18:1), EC 2.3.1.51
   Octadecenoyl-ACP + 1-octadec-11-enoyl-sn-glycerol 3-phosphate => ACP + 1,2-dioctadec-11-enoyl-sn-glycerol 3-phosphate  (cytosol)
   Genes: peg_1425 or peg_697

192. CDP-diacylglycerol synthetase (n-C18:1), EC 2.7.7.41
   1,2-dioctadec-11-enoyl-sn-glycerol 3-phosphate + CTP <=> PPi + CDP-1,2-dioctadec-11-enoylglycerol  (cytosol)
   Genes: peg_871

193. Phosphatidylglycerol synthase (n-C18:1), EC 2.7.8.5
   CDP-1,2-dioctadec-11-enoylglycerol + Glycerol-3-phosphate <=> CMP + Phosphatidylglycerophosphate dioctadec-11-enoyl  (cytosol)
   Genes: peg_1492 or peg_1036 or peg_668 or peg_867

194. phosphatidylglycerol phosphate phosphatase (n-C18:1), EC 3.1.3.27
   Phosphatidylglycerophosphate dioctadec-11-enoyl + H2O => Phosphate + Phosphatidylglycerol dioctadec-11-enoyl + H+  (cytosol)
   Genes: peg_230

195. MECDPDH
   NADH + 2-C-methyl-D-erythritol2-4-cyclodiphosphate + H+ => 1-Hydroxy-2-methyl-2-butenyl 4-diphosphate + NAD + H2O  (cytosol)
   Genes: peg_1076

196. glycerol-3-phosphate acyltransferase (C12:0), EC 2.3.1.15
   Dodecanoyl-ACP + Glycerol-3-phosphate => 1-dodecanoyl-sn-glycerol 3-phosphate + ACP  (cytosol)
   Genes: peg_480 and peg_764

197. 1-tetradecanoyl-sn-glycerol 3-phosphate O-acyltransferase (n-C12:0), EC 2.3.1.51
   1-dodecanoyl-sn-glycerol 3-phosphate + Dodecanoyl-ACP => 1,2-didodecanoyl-sn-glycerol 3-phosphate + ACP  (cytosol)
   Genes: peg_1425 or peg_697

198. CDP-diacylglycerol synthetase (n-C12:0), EC 2.7.7.41
   1,2-didodecanoyl-sn-glycerol 3-phosphate + CTP <=> PPi + CDP-1,2-didodecanoylglycerol  (cytosol)
   Genes: peg_871

199. Phosphatidylglycerol synthase (n-C12:0), EC 2.7.8.5
   CDP-1,2-didodecanoylglycerol + Glycerol-3-phosphate <=> CMP + Phosphatidylglycerophosphate didodecanoyl  (cytosol)
   Genes: peg_1492 or peg_1036 or peg_668 or peg_867

200. phosphatidylglycerol phosphate phosphatase (n-C14:0), EC 3.1.3.27
   Phosphatidylglycerophosphate didodecanoyl + H2O => Phosphatidylglycerol didodecanoyl + Phosphate + H+  (cytosol)
   Genes: peg_230

201. glycerol-3-phosphate acyltransferase (C14:1), EC 2.3.1.15
   Tetradecenoyl-ACP + Glycerol-3-phosphate => 1-tetradec-7-enoyl-sn-glycerol 3-phosphate + ACP  (cytosol)
   Genes: peg_480 and peg_764

202. 1-tetradec-7-enoyl-sn-glycerol 3-phosphate O-acyltransferase (n-C14:1), EC 2.3.1.51
   1-tetradec-7-enoyl-sn-glycerol 3-phosphate + Tetradecenoyl-ACP => ACP + 1,2-ditetradec-7-enoyl-sn-glycerol 3-phosphate  (cytosol)
   Genes: peg_1425 or peg_697

203. CDP-diacylglycerol synthetase (n-C14:1), EC 2.7.7.41
   1,2-ditetradec-7-enoyl-sn-glycerol 3-phosphate + CTP <=> CDP-1,2-ditetradec-7-enoylglycerol + PPi  (cytosol)
   Genes: peg_871

204. Phosphatidylglycerol synthase (n-C14:1), EC 2.7.8.5
   CDP-1,2-ditetradec-7-enoylglycerol + Glycerol-3-phosphate <=> CMP + Phosphatidylglycerophosphate ditetradec-7-enoyl  (cytosol)
   Genes: peg_1492 or peg_1036 or peg_668 or peg_867

205. phosphatidylglycerol phosphate phosphatase (n-C14:1), EC 3.1.3.27
   Phosphatidylglycerophosphate ditetradec-7-enoyl + H2O => Phosphatidylglycerol ditetradec-7-enoyl + Phosphate + H+  (cytosol)
   Genes: peg_230

206. glycerol-3-phosphate acyltransferase (C14:0), EC 2.3.1.15
   Glycerol-3-phosphate + Myristoyl-ACP => ACP + 1-tetradecanoyl-sn-glycerol 3-phosphate  (cytosol)
   Genes: peg_480 and peg_764

207. glycerol-3-phosphate acyltransferase (C16:0), EC 2.3.1.15
   Palmitoyl-ACP + Glycerol-3-phosphate => ACP + 1-hexadecanoyl-sn-glycerol 3-phosphate  (cytosol)
   Genes: peg_480 and peg_764

208. 1-hexadecanoyl-sn-glycerol 3-phosphate O-acyltransferase (n-C16:0), EC 2.3.1.51
   Palmitoyl-ACP + 1-hexadecanoyl-sn-glycerol 3-phosphate => ACP + 1,2-dihexadecanoyl-sn-glycerol 3-phosphate  (cytosol)
   Genes: peg_1425 or peg_697

209. CDP-diacylglycerol synthetase (n-C16:0), EC 2.7.7.41
   1,2-dihexadecanoyl-sn-glycerol 3-phosphate + CTP <=> PPi + CDP-1,2-dihexadecanoylglycerol  (cytosol)
   Genes: peg_871

210. Phosphatidylglycerol synthase (n-C16:0), EC 2.7.8.5
   CDP-1,2-dihexadecanoylglycerol + Glycerol-3-phosphate <=> CMP + Phosphatidylglycerophosphate dihexadecanoyl  (cytosol)
   Genes: peg_1492 or peg_1036 or peg_668 or peg_867

211. phosphatidylglycerol phosphate phosphatase (n-C16:0), EC 3.1.3.27
   Phosphatidylglycerophosphate dihexadecanoyl + H2O => Phosphatidylglycerol dihexadecanoyl + Phosphate + H+  (cytosol)
   Genes: peg_230

212. palmitoyl-1-acylglycerol-3-phosphate O-acyltransferase, EC 2.3.1.51
   1-hexadecanoyl-sn-glycerol 3-phosphate + Palmitoyl-CoA => CoA + 1,2-dihexadecanoyl-sn-glycerol 3-phosphate  (cytosol)
   Genes: peg_1425 or peg_697

213. carbamate hydro-lyase, EC 4.2.1.104
   Cyanate + H2O => Carbamate  (cytosol)
   Genes: peg_162

214. DNA synthesis
   0.884 dATP + 0.6684 dCTP + 0.8807 TTP + 0.6692 dGTP <=> 3.1023 PPi + DNA  (cytosol)
   Genes: peg_453 and peg_234 and peg_1045 and peg_1221 and peg_559 and peg_50 and peg_703 and peg_978 and peg_715 and peg_455 and peg_686 and peg_468 and peg_1290 and peg_1308

215. mRNA synthesis
   0.9496 GTP + 0.6331 UTP + 0.7706 ATP + 0.5853 CTP <=> 2.9386 PPi + mRNA  (cytosol)
   Genes: peg_1044 and peg_660 and peg_1043 and peg_58 and peg_1347 and peg_1346 and peg_193 and peg_853

216. 1L-myo-Inositol-1-phosphate lyase (isomerizing)
   Inositol 1-phosphate <=> D-glucose-6-phosphate  (cytosol)
   Genes: peg_1222

217. D-Glucose-6-phosphate ketol-isomerase, EC 5.3.1.9
   D-glucose-6-phosphate <=> D-fructose-6-phosphate  (cytosol)
   Genes: peg_530

218. aminopeptidase
   gly-pro-L + H2O => L-Proline + Glycine + H+  (cytosol)
   Genes: peg_1452 or peg_64

219. palmitoyl-glycerol-3-phosphate O-acyltransferase, EC 2.3.1.15
   Glycerol-3-phosphate + Palmitoyl-CoA => 1-hexadecanoyl-sn-glycerol 3-phosphate + CoA  (cytosol)
   Genes: peg_480 and peg_764

220. Citrate oxaloacetate-lyase ((pro-3S)-CH2COO- -->acetate), EC 4.1.3.6
   Citrate <=> Acetate + Oxaloacetate  (cytosol)
   Genes: GAP

221. Ferrocytochrome-c:oxygen oxidoreductase, EC 1.7.2.1, 1.9.3.1
   4 Cytochrome c2+ + O2 + 4 H+ <=> 4 Cytochrome c3+ + 2 H2O  (cytosol)
   Genes: peg_1519 or peg_1520 or peg_1516

222. hydrogen peroxide reductase (thioredoxin), EC 1.11.1.-
   trdrd + H2O2 => trdox + 2 H2O  (cytosol)
   Genes: peg_1330 and peg_1257

223. adenylate kinase (Inorganic triphosphate)
   Triphosphate + AMP + H+ <=> ADP + PPi  (cytosol)
   Genes: peg_65

224. 2-octaprenyl-6-methoxyphenol hydroxylase
   2-Octaprenyl-6-methoxyphenol + O2 => 2-Octaprenyl-6-methoxy-1,4-benzoquinone + H2O  (cytosol)
   Genes: GAP

225. Glycolate oxidase
   Menaquinone 8 + Glycolate => Menaquinol 8 + Glyoxalate  (cytosol)
   Genes: peg_1226

226. fumarate reductase, EC 1.3.99.1
   Menaquinol 8 + Fumarate <=> Menaquinone 8 + Succinate  (cytosol)
   Genes: peg_430 or peg_467 or peg_403

227. fumarate reductase, EC 1.3.99.1
   2-Demethylmenaquinol 8 + Fumarate <=> 2-Demethylmenaquinone 8 + Succinate  (cytosol)
   Genes: peg_430 or peg_467 or peg_403

228. Glycolate oxidase
   2-Demethylmenaquinone 8 + Glycolate => 2-Demethylmenaquinol 8 + Glyoxalate  (cytosol)
   Genes: peg_1226

229. NADH dehydrogenase (demethylmenaquinone-8 & 0 protons), EC 1.6.5.2, 1.6.5.3
   NADH + 2-Demethylmenaquinone 8 + H+ => 2-Demethylmenaquinol 8 + NAD  (cytosol)
   Genes: peg_285 or peg_603

230. S-adenosylmethione:2-demethylmenaquinone methyltransferase
   2-Demethylmenaquinone 8 + S-Adenosyl-L-methionine => Menaquinone 8 + S-Adenosyl-homocysteine + H+  (cytosol)
   Genes: peg_245 or peg_886

231. Methyltransferase, EC 2.1.1.-
   S-Adenosyl-homocysteine + 5-Methyltetrahydropteroyltri-L-glutamate + H+ <=> Tetrahydropteroyltri-L-glutamate + S-Adenosyl-L-methionine  (cytosol)
   Genes: peg_1187

232. Biotin synthase, EC 2.8.1.6
   S + S-Adenosyl-L-methionine + Dethiobiotin => 5'-Deoxyadenosine + L-Methionine + BIOT + H+  (cytosol)
   Genes: peg_682

233. NADH dehydrogenase (menaquinone-8 & 0 protons), EC 1.6.5.3
   Menaquinone 8 + NADH + H+ => NAD + Menaquinol 8  (cytosol)
   Genes: peg_285 or peg_603

234. glycerol-3-phosphate dehydrogenase (menaquinone-8), EC 1.1.99.5
   Menaquinone 8 + Glycerol-3-phosphate => Glycerone-phosphate + Menaquinol 8  (cytosol)
   Genes: peg_1138

235. dihydroorotic acid (menaquinone-8), EC 1.3.3.1
   Menaquinone 8 + S-Dihydroorotate => Orotate + Menaquinol 8  (cytosol)
   Genes: peg_908 and peg_36

236. (S)-2-Aceto-2-hydroxybutanoate pyruvate-lyase (carboxylating), EC 2.2.1.6
   2-Hydroxyethyl-ThPP + 2-Oxobutyrate <=> 2-Aceto-2-hydroxybutanoate + TPP  (cytosol)
   Genes: peg_1286 and peg_334

237. 2-Acetolactate pyruvate-lyase (carboxylating), EC 2.2.1.6
   TPP + ALCTT <=> Pyruvate + 2-Hydroxyethyl-ThPP  (cytosol)
   Genes: peg_1286 and peg_334

238. cpd00155 phosphorylase
   Phosphate + Glycogen + H+ <=> Glucose-1-phosphate + glycogen(n-1)  (cytosol)
   Genes: peg_507

239. glycogen synthase (ADPGlc), EC 2.4.1.21
   glycogen(n-1) + ADPglucose <=> ADP + Glycogen  (cytosol)
   Genes: peg_510

240. Acetyl-CoA:carbon-dioxide ligase (ADP-forming), EC 6.4.1.2
   Acetyl-CoA + Carboxybiotin-carboxyl-carrier protein <=> Malonyl-CoA + Holo-[carboxylase]  (cytosol)
   Genes: peg_839 and peg_329

241. biotin-carboxyl-carrier-protein:carbon-dioxide ligase (ADP-forming), EC 6.3.4.14
   ATP + H2CO3 + Holo-[carboxylase] <=> ADP + Carboxybiotin-carboxyl-carrier protein + Phosphate + H+  (cytosol)
   Genes: peg_954 and peg_412